# Thiamine metabolism - Pseudoalteromonas sp. KAN5
KEGG pathway pska00730
Organism: Pseudoalteromonas sp. KAN5 (Prokaryotes > Bacteria > other Gammaproteobacteria > Pseudoalteromonas)
Derived from the reference map by orthology, which does not show that the pathway is active here.
Only part of this genome's gene assignments is listed here.
Class: Metabolism > Metabolism of cofactors and vitamins

## Thiamine biosynthesis, prokaryotes, AIR (+ DXP/glycine) => TMP/TPP (module M00895, partly present)
1. Sulfur-carrier protein => Adenylyl-[sulfur-carrier protein]. Reaction R07459.
2. Adenylyl-[sulfur-carrier protein] => Thiocarboxy-[sulfur-carrier protein]. [Enzyme]-S-sulfanylcysteine + Adenylyl-[sulfur-carrier protein] + Reduced acceptor <=> AMP + Thiocarboxy-[sulfur-carrier protein] + [Enzyme]-cysteine + Acceptor (R07461, EC 2.8.1.4). Catalysed by tRNA uracil 4-sulfurtransferase: thiI (KAN5_22560).
3. New starting compound: Glycine => Iminoglycine. Glycine + Oxygen <=> Iminoglycine + Hydrogen peroxide (R07463, EC 1.4.3.19). Catalysed by glycine oxidase: KAN5_33820.
4. 1-Deoxy-D-xylulose 5-phosphate + Iminoglycine + Thiocarboxy-[sulfur-carrier protein] => 2-[(2R,5Z)-2-Carboxy-4-methylthiazol-5(2H)-ylidene]ethyl phosphate. 1-Deoxy-D-xylulose 5-phosphate + Iminoglycine + Thiocarboxy-[sulfur-carrier protein] <=> 2-[(2R,5Z)-2-Carboxy-4-methylthiazol-5(2H)-ylidene]ethyl phosphate + Sulfur-carrier protein + 2 H2O (R10247, EC 2.8.1.10). Catalysed by thiazole synthase: thiG (KAN5_33840).
5. 2-[(2R,5Z)-2-Carboxy-4-methylthiazol-5(2H)-ylidene]ethyl phosphate => 2-(2-Carboxy-4-methylthiazol-5-yl)ethyl phosphate. Reaction R09977.
6. New starting compound: Aminoimidazole ribotide => 4-Amino-2-methyl-5-(phosphooxymethyl)pyrimidine. Aminoimidazole ribotide + S-Adenosyl-L-methionine <=> 4-Amino-2-methyl-5-(phosphooxymethyl)pyrimidine + 5'-Deoxyadenosine + L-Methionine + Formate + CO (R03472, EC 4.1.99.17). Catalysed by phosphomethylpyrimidine synthase: thiC (KAN5_33810).
7. 4-Amino-2-methyl-5-(phosphooxymethyl)pyrimidine => 4-Amino-5-hydroxymethyl-2-methylpyrimidine diphosphate. ATP + 4-Amino-2-methyl-5-(phosphooxymethyl)pyrimidine <=> ADP + 4-Amino-5-hydroxymethyl-2-methylpyrimidine diphosphate (R04509, EC 2.7.4.7). Catalysed by hydroxymethylpyrimidine kinase / phosphomethylpyrimidine kinase / thiamine-phosphate diphosphorylase: KAN5_33850.
8. 4-Amino-5-hydroxymethyl-2-methylpyrimidine diphosphate + 2-(2-Carboxy-4-methylthiazol-5-yl)ethyl phosphate => Thiamin monophosphate. 4-Amino-5-hydroxymethyl-2-methylpyrimidine diphosphate + 2-(2-Carboxy-4-methylthiazol-5-yl)ethyl phosphate <=> Thiamin monophosphate + Diphosphate + CO2 (R10712, EC 2.5.1.3). Catalysed by hydroxymethylpyrimidine kinase / phosphomethylpyrimidine kinase / thiamine-phosphate diphosphorylase: KAN5_33850.
9. Thiamin monophosphate => Thiamin diphosphate. ATP + Thiamin monophosphate <=> ADP + Thiamin diphosphate (R00617, EC 2.7.4.16). Catalysed by thiamine-monophosphate kinase: thiL (KAN5_20680).

## Thiamine salvage pathway, HMP/HET => TMP (module M00899, partly present)
1. 5-(2-Hydroxyethyl)-4-methylthiazole => 4-Methyl-5-(2-phosphooxyethyl)thiazole. Reaction R04448.
2. New starting compound: 4-Amino-5-hydroxymethyl-2-methylpyrimidine => 4-Amino-2-methyl-5-(phosphooxymethyl)pyrimidine. ATP + 4-Amino-5-hydroxymethyl-2-methylpyrimidine <=> ADP + 4-Amino-2-methyl-5-(phosphooxymethyl)pyrimidine (R03471, EC 2.7.1.49). Catalysed by hydroxymethylpyrimidine kinase / phosphomethylpyrimidine kinase / thiamine-phosphate diphosphorylase: KAN5_33850.
3. 4-Amino-2-methyl-5-(phosphooxymethyl)pyrimidine => 4-Amino-5-hydroxymethyl-2-methylpyrimidine diphosphate. Reaction R04509 (KAN5_33850), as in step 7 of module M00895.
4. 4-Amino-5-hydroxymethyl-2-methylpyrimidine diphosphate + 4-Methyl-5-(2-phosphooxyethyl)thiazole => Thiamin monophosphate. 4-Amino-5-hydroxymethyl-2-methylpyrimidine diphosphate + 4-Methyl-5-(2-phosphooxyethyl)thiazole <=> Diphosphate + Thiamin monophosphate (R03223, EC 2.5.1.3). Catalysed by hydroxymethylpyrimidine kinase / phosphomethylpyrimidine kinase / thiamine-phosphate diphosphorylase: KAN5_33850.

## Further reactions
  Thiamin monophosphate => Thiamine. Thiamin monophosphate + H2O <=> Thiamine + Orthophosphate (R02135, EC 3.1.3.1, 3.1.3.100). Catalysed by alkaline phosphatase: phoA_1 (KAN5_31540), phoA_2 (KAN5_31550); ribosome biogenesis GTPase / thiamine phosphate phosphatase: rsgA (KAN5_33880).
  Thiamin diphosphate => Thiamin monophosphate. Thiamin diphosphate + H2O <=> Thiamin monophosphate + Orthophosphate (R00615, EC 3.6.1.-). Catalysed by ribosome biogenesis GTPase / thiamine phosphate phosphatase: rsgA.
  Thiamin diphosphate => Thiamin triphosphate. Thiamin diphosphate + ADP <=> Thiamin triphosphate + AMP (R11319, EC 2.7.4.3). Catalysed by adenylate kinase: adk (KAN5_14980).
  D-Glyceraldehyde 3-phosphate + Pyruvate => 1-Deoxy-D-xylulose 5-phosphate. Pyruvate + D-Glyceraldehyde 3-phosphate <=> 1-Deoxy-D-xylulose 5-phosphate + CO2 (R05636, EC 2.2.1.7). Catalysed by 1-deoxy-D-xylulose-5-phosphate synthase: dxs (KAN5_20640).
  [Enzyme]-cysteine + L-Cysteine => [Enzyme]-S-sulfanylcysteine. [Enzyme]-cysteine + L-Cysteine <=> [Enzyme]-S-sulfanylcysteine + L-Alanine (R07460, EC 2.8.1.7). Catalysed by cysteine desulfurase: KAN5_07640, iscS (KAN5_24360).
